# Sphingolipid metabolism - Klebsiella sp. LTGPAF-6F
KEGG pathway kll00600
Organism: Klebsiella sp. LTGPAF-6F (Prokaryotes > Bacteria > Enterobacteria > Klebsiella)
Genes are placed on KEGG's reference pathway by orthology. The organism may not use every step.
Class: Metabolism > Lipid metabolism

Reactions:
Digalactosylceramide => Galactosylceramide. Digalactosylceramide + H2O <=> Galactosylceramide + D-Galactose (R04019, EC 3.2.1.22). Catalysed by alpha-galactosidase: BJF97_10785; alpha-galactosidase: BJF97_00315.
Lactosylceramide => Glucosylceramide. Lactosylceramide + H2O <=> Glucosylceramide + D-Galactose (R03355, EC 3.2.1.23). Catalysed by beta-galactosidase: lacZ (BJF97_15605), lacZ (BJF97_31405).
alpha-D-Galactosyl-(1->4)-beta-D-galactosyl-(1->4)-beta-D-glucosyl-(1<->1)-ceramide => Lactosylceramide. alpha-D-Galactosyl-(1->4)-beta-D-galactosyl-(1->4)-beta-D-glucosyl-(1<->1)-ceramide + H2O <=> D-Galactose + Lactosylceramide (R03618, EC 3.2.1.22). Catalysed by alpha-galactosidase: BJF97_10785; alpha-galactosidase: BJF97_00315.
